One subsystem of AGORA2 Escherichia coli ATCC 25922, a genome-scale metabolic model of Escherichia coli ATCC 25922, version 2.01: 40 reactions and 37 genes.

reaction | equation | compartment | EC | gene rule | PMID
R07384 | CMP + 2 H+ + Plasmenylethanolamine ⇌ 1-Alkenyl-2-acylglycerol + CDP-ethanolamine(1-) | cytosol | - | DR76_RS13510 or WP_000964134.1 | -
CDP-glycerol polyglycerophosphate glycerophosphotransferase | N-Acetyl-beta-D-mannosaminyl-1,4-N-acetyl-D- glucosaminyldiphosphoundecaprenol + 45 CDPglycerol ⇌ 45 CMP + 45 H+ + Prenol-45n teichoic acid | cytosol | - | unknown gene and DR76_RS07985 | -
Ethanolamine ammonia-lyase | Ethanolamine → Acetaldehyde + Ammonium | cytosol | 4.3.1.7 | DR76_RS01790 or (WP_000372364.1 or DR76_RS01785) or (DR76_RS19520 or WP_000423742.1) | -
Ethanolamine phosphorylase | Ethanolamine + phosphate → (2-Aminoethyl)phosphonate + Hydrogen peroxide | cytosol | 4.99.1.- | DR76_RS05870 | -
glucosamine-1-phosphate N-acetyltransferase | Acetyl-CoA + D-Glucosamine 1-phosphate → N-Acetyl-D-glucosamine 1-phosphate + CoA + H+ | cytosol | 2.3.1.157 | 1322345.3.100_5_4.peg | -
glutamine synthetase (uaaAgld) | ATP + Ammonium + Undecaprenyl-diphospho-N-acetylmuramoyl-(N-acetylglucosamine)-L-alanyl-D-glutamyl-L-lysyl-D-alanyl-D-alanine → ADP + H+ + phosphate + Undecaprenyl-diphospho-N-acetylmuramoyl-(N-acetylglucosamine)-L-alanyl-D-glutaminyl-L-lysyl-D-alanyl-D-alanine | cytosol | 6.3.1.2 | DR76_RS03010 | -
3-hydroxybutyryl-CoA dehydrogenase | 3-hydroxyadipyl-CoA + NAD+ → 2 H+ + NADH + 3-Oxoadipyl-CoA | cytosol | 1.1.1.157 | - | -
Hexadecanoyl(palmitoyl)-glycerol-3-phosphate O-acyltransferase | Glycerol 3-phosphate + fa6coa,Iso-C16:0 CoA Isohexadecanoyl-CoA ⇌ 1-hexadecanoyl-sn-glycerol 3-phosphate + CoA | cytosol | - | (DR76_RS10830 or WP_001272796.1) or (DR76_RS07385 and DR76_RS20110) | -
phosphoglucosamine mutase | D-Glucosamine 1-phosphate ⇌ D-Glucosamine 6-phosphate | cytosol | 5.4.2.10 | 1322345.3.4346_3.peg | -
Stearoyl-glycerol-3-phosphate O-acyltransferase | Glycerol 3-phosphate + Stearoyl-CoA (n-C18:0CoA) → 1-octadecanoyl-sn-glycerol 3-phosphate + CoA | cytosol | - | (WP_001272796.1 or DR76_RS10830) or (DR76_RS07385 and DR76_RS20110) | -
Tetradecanoyl-CoA(myristoyl)-glycerol-3-phosphate O-acyltransferase | Glycerol 3-phosphate + Tetradecanoyl-CoA (n-C14:0CoA) ⇌ 1-tetradecanoyl-sn-glycerol 3-phosphate + CoA | cytosol | - | (WP_001272796.1 or DR76_RS10830) or (DR76_RS20110 and DR76_RS07385) | -
dTDP-4-amino-4,6-dideoxy-D-glucose transaminase | dTDP-4-dehydro-6-deoxy-alpha-D-glucose(2-) + L-glutamate → 2-Oxoglutarate + dTDP-4-amino-4,6-dideoxy-D-galactose | cytosol | 2.6.1.59 | DR76_RS03530 | -
dTDP-4-amino-4,6-dideoxy-D-glucose acetyltransferase | Acetyl-CoA + dTDP-4-amino-4,6-dideoxy-D-galactose → CoA + dTDP-4-acetamido-4,6-dideoxy-D-galactose + H+ | cytosol | 2.3.1.210 | DR76_RS03535 | -
DTDP-4-Dehydrorhamnose 3, 5-Epimerase | dTDP-4-dehydro-6-deoxy-alpha-D-glucose(2-) → dTDP-4-dehydro-6-deoxy-L-mannose(2-) | cytosol | 5.1.3.13 | - | -
myristoyl-lipoteichoic acid synthesis (n=24), linked, N-acetylglucosamine substituted | Myristoyllipoteichoic acid (n=24), linked, unsubstituted + 24 UDP-N-acetyl-alpha-D-glucosamine(2-) ⇌ 24 H+ + Myristoyllipoteichoic acid (n=24), linked, N-acetyl-D-glucosamine + 24 UDP | cytosol | 2.7.8.- | DR76_RS03565 | -
palmitoyl-lipoteichoic acid synthesis (n=24), linked, N-acetylglucosamine substituted | Palmitoyllipoteichoic acid (n=24), linked, unsubstituted + 24 UDP-N-acetyl-alpha-D-glucosamine(2-) ⇌ 24 H+ + Palmitoyllipoteichoic acid (n=24), linked, N-acetyl-D-glucosamine + 24 UDP | cytosol | 2.7.8.- | DR76_RS03565 | -
stearoyl-lipoteichoic acid synthesis (n=24), linked, N-acetylglucosamine substituted | Stearoyllipoteichoic acid (n=24), linked, unsubstituted + 24 UDP-N-acetyl-alpha-D-glucosamine(2-) ⇌ 24 H+ + Stearoyllipoteichoic acid (n=24), linked, N-acetyl-D-glucosamine + 24 UDP | cytosol | 2.7.8.- | DR76_RS03565 | -
anteisopentadecanoyl-lipoteichoic acid synthesis (n=24), linked, N-acetylglucosamine substituted | Anteisopentadecanoyllipoteichoic acid (n=24), linked, unsubstituted + 24 UDP-N-acetyl-alpha-D-glucosamine(2-) ⇌ Anteisopentadecanoyllipoteichoic acid (n=24), linked, N-acetyl-D-glucosamine + 24 H+ + 24 UDP | cytosol | 2.7.8.- | DR76_RS03565 | -
anteisoheptadecanoyl-lipoteichoic acid synthesis (n=24), linked, N-acetylglucosamine substituted | Anteisoheptadecanoyllipoteichoic acid (n=24), linked, unsubstituted + 24 UDP-N-acetyl-alpha-D-glucosamine(2-) ⇌ Anteisoheptadecanoyllipoteichoic acid (n=24), linked, N-acetyl-D-glucosamine + 24 H+ + 24 UDP | cytosol | 2.7.8.- | DR76_RS03565 | -
isotetradecanoyl-lipoteichoic acid synthesis (n=24), linked, N-acetylglucosamine substituted | Isotetradecanoyllipoteichoic acid (n=24), linked, unsubstituted + 24 UDP-N-acetyl-alpha-D-glucosamine(2-) ⇌ 24 H+ + Isotetradecanoyllipoteichoic acid (n=24), linked, N-acetyl-D-glucosamine + 24 UDP | cytosol | 2.7.8.- | DR76_RS03565 | -
isopentadecanoyl-lipoteichoic acid synthesis (n=24), linked, N-acetylglucosamine substituted | Isopentadecanoyllipoteichoic acid (n=24), linked, unsubstituted + 24 UDP-N-acetyl-alpha-D-glucosamine(2-) ⇌ 24 H+ + Isopentadecanoyllipoteichoic acid (n=24), linked, N-acetyl-D-glucosamine + 24 UDP | cytosol | 2.7.8.- | DR76_RS03565 | -
isohexadecanoyl-lipoteichoic acid synthesis (n=24), linked, N-acetylglucosamine substituted | Isohexadecanoyllipoteichoic acid (n=24), linked, unsubstituted + 24 UDP-N-acetyl-alpha-D-glucosamine(2-) ⇌ 24 H+ + Isohexadecanoyllipoteichoic acid (n=24), linked, N-acetyl-D-glucosamine + 24 UDP | cytosol | 2.7.8.- | DR76_RS03565 | -
isoheptadecanoyl-lipoteichoic acid synthesis (n=24), linked, N-acetylglucosamine substituted | Isoheptadecanoyllipoteichoic acid (n=24), linked, unsubstituted + 24 UDP-N-acetyl-alpha-D-glucosamine(2-) ⇌ 24 H+ + Isoheptadecanoyllipoteichoic acid (n=24), linked, N-acetyl-D-glucosamine + 24 UDP | cytosol | 2.7.8.- | DR76_RS03565 | -
UDP-N-acetylenolpyruvoylglucosamine reductase | H+ + NADPH + UDP-N-acetyl-3-O-(1-carboxyvinyl)-D-glucosamine → NADP+ + UDP-N-acetylmuramate | cytosol | 1.1.1.158 | WP_001016654.1 or DR76_RS10435 | -
UDP-N-acetylmuramoyl-L-alanine synthetase | L-alanine + ATP + UDP-N-acetylmuramate → ADP + H+ + phosphate + UDP-N-acetylmuramoyl-L-alanine | cytosol | 6.3.2.8 | DR76_RS13530 or (WP_000919226.1 or WP_000030923.1) | -
UDP-N-acetylmuramoyl-L-alanyl-D-glutamate synthetase | ATP + D-Glutamate + UDP-N-acetylmuramoyl-L-alanine → ADP + H+ + phosphate + UDP-N-acetylmuramoyl-L-alanyl-D-glutamate | cytosol | 6.3.2.9 | DR76_RS13515 | -
UDP-N-acetylmuramoyl-L-alanyl-D-glutamate:L-lysine ligase | ATP + L-lysine + UDP-N-acetylmuramoyl-L-alanyl-D-glutamate ⇌ ADP + H+ + phosphate + UDP-N-acetylmuramoyl-L-alanyl-alpha-D-glutamyl-L-lysine | cytosol | - | WP_000192752.1 or DR76_RS08935 | -
UDP-N-acetylmuramoyl-L-alanyl-D-glutamyl-meso-2,6-diaminopimelate synthetase | meso-2,6-Diaminoheptanedioate + ATP + UDP-N-acetylmuramoyl-L-alanyl-D-glutamate → ADP + H+ + phosphate + UDP-N-acetylmuramoyl-L-alanyl-D-gamma-glutamyl-meso-2,6-diaminopimelate | cytosol | 6.3.2.13 | DR76_RS13500 | -
UDP-N-acetylmuramoyl-L-alanyl-D-glutamyl-meso-2,6-diaminopimeloyl-D-alanyl-D-alanine synthetase | D-Alanyl-D-alanine + ATP + UDP-N-acetylmuramoyl-L-alanyl-D-gamma-glutamyl-meso-2,6-diaminopimelate → ADP + H+ + phosphate + UDP-N-acetylmuramoyl-L-alanyl-D-glutamyl-meso-2,6-diaminopimeloyl-D-alanyl-D-alanine | cytosol | 6.3.2.15 | - | -
phospho-N-acetylmuramoyl-pentapeptide-transferase (meso-2,6-diaminopimelate) | Undecaprenyl phosphate + UDP-N-acetylmuramoyl-L-alanyl-D-glutamyl-meso-2,6-diaminopimeloyl-D-alanyl-D-alanine → Undecaprenyl-diphospho-N-acetylmuramoyl-L-alanyl-D-glutamyl-meso-2,6-diaminopimeloyl-D-alanyl-D-alanine + UMP | cytosol | 2.7.8.13 | DR76_RS13510 or WP_000964134.1 | -
UDP-N-acetylglucosamine-N-acetylmuramyl-(pentapeptide)pyrophosphoryl-undecaprenol N-acetylglucosamine transferase | UDP-N-acetyl-alpha-D-glucosamine(2-) + Undecaprenyl-diphospho-N-acetylmuramoyl-L-alanyl-D-glutamyl-meso-2,6-diaminopimeloyl-D-alanyl-D-alanine → H+ + Undecaprenyl-diphospho-N-acetylmuramoyl-(N-acetylglucosamine)-L-ala-D-glu-meso-2,6-diaminopimeloyl-D-ala-D-ala + UDP | cytosol | 2.4.1.227 | DR76_RS13525 or WP_000016564.1 | -
glutamine synthetase (uaagmda) | ATP + Ammonium + Undecaprenyl-diphospho-N-acetylmuramoyl-(N-acetylglucosamine)-L-ala-D-glu-meso-2,6-diaminopimeloyl-D-ala-D-ala → ADP + H+ + phosphate + Undecaprenyl-diphospho-N-acetylmuramoyl-(N-acetylglucosamine)-L-alanyl-D-glutaminyl-meso-2,6-diaminopimeloyl-D-alanyl-D-alanine | cytosol | 6.3.1.2 | DR76_RS03010 | -
Peptidoglycan subunit synthesis | Peptidoglycan polymer (n-1 subunits) + H+ + Undecaprenyl-diphospho-N-acetylmuramoyl-(N-acetylglucosamine)-L-ala-D-glu-meso-2,6-diaminopimeloyl-D-ala-D-ala → Peptidoglycan polymer (n subunits) + CO2 + Undecaprenyl diphosphate | cytosol | - | DR76_RS13865 or DR76_RS05760 | -
undecaprenyl-diphosphatase | H2O + Undecaprenyl diphosphate → H+ + phosphate + Undecaprenyl phosphate | cytosol | 3.6.1.27 | WP_001305111.1 or WP_000892317.1 or DR76_RS07395 | -
UDP-N-acetylglucosamine:undecaprenylphosphate N-acetylglucosamine -1-phosphate transferase | UDP-N-acetyl-alpha-D-glucosamine(2-) + Undecaprenyl phosphate → UMP + Undecaprenyl diphospho N-acetyl-glucosamine | cytosol | 2.7.8.33 | DR76_RS03565 | -
phospho-N-acetylmuramoyl-pentapeptide-transferase (gamma-glutamate) | UDP-N-acetylmuramoyl-L-alanyl-gamma-D-glutamyl-L-lysyl-D-alanyl-D-alanine + Undecaprenyl phosphate → Undecaprenyl-diphospho-N-acetylmuramoyl-L-alanyl-gamma-D-glutamyl-L-lysyl-D-alanyl-D-alanine + UMP | cytosol | 2.7.8.13 | WP_000964134.1 or DR76_RS13510 | -
UDP-N-acetylglucosamine-N-acetylmuramyl-(pentapeptide)pyrophosphoryl-undecaprenol N-acetylglucosamine transferase | Undecaprenyl-diphospho-N-acetylmuramoyl-L-alanyl-gamma-D-glutamyl-L-lysyl-D-alanyl-D-alanine + UDP-N-acetyl-alpha-D-glucosamine(2-) → H+ + Undecaprenyl-diphospho-N-acetylmuramoyl-(N-acetylglucosamine)-L-alanyl-gamma-D-glutamyl-L-lysyl-D-alanyl-D-alanine + UDP | cytosol | 2.4.1.227 | DR76_RS13525 or WP_000016564.1 | -
glutamine synthetase (uaaGgla) | ATP + Ammonium + Undecaprenyl-diphospho-N-acetylmuramoyl-(N-acetylglucosamine)-L-alanyl-gamma-D-glutamyl-L-lysyl-D-alanyl-D-alanine → ADP + H+ + phosphate + Undecaprenyl-diphospho-N-acetylmuramoyl-(N-acetylglucosamine)-L-alanyl-D-isoglutaminyl-L-lysyl-D-alanyl-D-alanine | cytosol | 6.3.1.2 | DR76_RS03010 | -
Undecaprenyl diphosphate synthase | Farnesyl diphosphate + 8 Isopentenyl diphosphate → 8 Diphosphate + Undecaprenyl diphosphate | cytosol | 2.5.1.31 | DR76_RS13980 | -
URFGTT | 2-Octaprenyl-6-methoxy-1,4-benzoquinone + S-Adenosyl-L-methionine → 2-Octaprenyl-3-methyl-6-methoxy-1,4-benzoquinone + S-Adenosyl-L-homocysteine + H+ | cytosol | 2.1.1.- | 1322345.3.1120_13.peg | -

Genes: DR76_RS03565, WP_000192752.1, DR76_RS08935, DR76_RS13510, WP_000964134.1, DR76_RS07985, DR76_RS01790, WP_000372364.1, DR76_RS01785, DR76_RS19520, WP_000423742.1, DR76_RS05870, 1322345.3.100_5_4.peg, DR76_RS03010, DR76_RS10830, WP_001272796.1, DR76_RS07385, DR76_RS20110, DR76_RS13865, DR76_RS05760, 1322345.3.4346_3.peg, DR76_RS03535, DR76_RS03530, DR76_RS13500, DR76_RS13525, WP_000016564.1, DR76_RS13515, DR76_RS13530, WP_000919226.1, WP_000030923.1, WP_001016654.1, DR76_RS10435, WP_001305111.1, WP_000892317.1, DR76_RS07395, DR76_RS13980, 1322345.3.1120_13.peg

Subsystem: Cell wall biosynthesis